Integrated stress response (ISR) signaling pathway - Bdellovibrio sp. NC01
KEGG pathway bdc04156
Organism: Bdellovibrio sp. NC01 (Prokaryotes > Bacteria > Bdellovibrionota > Bdellovibrio)
Derived from the reference map by orthology, which does not show that the pathway is active here.
Class: Cellular Processes > Cell growth and death

[Genes]
* DOE51_08585: molecular chaperone HtpG [K04079]
* DOE51_01070: tRNA-Met [K14230]
* DOE51_10075: tRNA-Met [K14230]
* DOE51_10455: tRNA-Met [K14230]
* DOE51_13215: tRNA-Met [K14230]
* DOE51_05885: molecular chaperone DnaK [K04043]
* groL (DOE51_00505): chaperonin GroEL [K04077; EC 5.6.1.7]
* groL (DOE51_14020): chaperonin GroEL [K04077; EC 5.6.1.7]
